One subsystem of Escherichia coli str. K-12 substr. MG1655 (brsynth/rpExtractSink), a genome-scale metabolic model of Escherichia coli K-12: 4 reactions and 6 genes.
The model file names no subsystems; reactions are grouped by the subsystem or pathway that their identifiers have in BiGG, VMH, KEGG or MetaCyc, so a group may be only a fragment of its pathway.

1. RBECD7378, EC 2.7.1.25
   adenosine 5'-phosphosulfate + ATP -> H(+) + 3'-phosphoadenylyl sulfate + ADP  (cytoplasm)
   Genes: CYSC_ECOLI

2. R190201DD, EC 1.8.4.8
   3'-phosphoadenylyl sulfate + thioredoxin -> H(+) + sulfite + thioredoxin disulfide + adenosine 3',5'-bisphosphate  (cytoplasm)
   Genes: (CYSH_ECOLI and THIO2_ECOLI) or (CYSH_ECOLI and THIO_ECOLI)

3. R5CD85618, EC 1.8.1.2
   4 H(+) + sulfite + 3 NADPH -> 3 H2O + 3 NADP(+) + hydrogen sulfide  (cytoplasm)
   Genes: CYSI_ECOLI and CYSJ_ECOLI

4. RAA82755, EC 3.1.3.7, 3.1.3.97
   H2O + adenosine 3',5'-bisphosphate -> AMP + phosphate  (cytoplasm)

Genes: CYSH_ECOLI, THIO2_ECOLI, THIO_ECOLI, CYSI_ECOLI, CYSJ_ECOLI, CYSC_ECOLI

Subsystem: seed:Inorganic Sulfur Assimilation